Terpenoid backbone biosynthesis in an organism or community that the file does not name
Subsystem of AAA028A23_SEED_model (joshamilton/Hamilton_acI_2017), a genome-scale metabolic model of an organism or community that the file does not name. It holds 9 reactions and 5 genes.
The model file names no subsystems; reactions are grouped by the subsystem or pathway that their identifiers have in BiGG, VMH, KEGG or MetaCyc, so a group may be only a fragment of its pathway.

reaction | equation | compartment | EC | gene rule | PMID
rxn03908_c0: ATP: 4-(Cytidine 5'-diphospho)-2-C-methyl-D-erythritol | 4--cytidine5-diphospho-2-C-methyl-D-erythritol + ATP ⇌ 2-phospho-4--cytidine5-diphospho-2-C-methyl-D-erythritol + ADP | cytosol_0 | 2.7.1.148 | AAA028A23_CDS_1113 | -
rxn03910_c0: 2-Phospho-4-(cytidine 5'-diphospho)-2-C-methyl-D-erythritol | 2-phospho-4--cytidine5-diphospho-2-C-methyl-D-erythritol ⇌ 2-C-methyl-D-erythritol2-4-cyclodiphosphate + CMP | cytosol_0 | 4.6.1.12 | AAA028A23_CDS_1326 | -
rxn04113_c0: isopentenyl-diphosphate:NAD(P)+ oxidoreductase | H+ + 1-Hydroxy-2-methyl-2-butenyl 4-diphosphate + NADPH → Isopentenyldiphosphate + NADP + H2O | cytosol_0 | 1.17.1.2 | AAA028A23_CDS_1085 | -
rxn01486_c0: trans,trans-Farnesyl-diphosphate:isopentenyl-diphosphate | Isopentenyldiphosphate + Farnesyldiphosphate → Geranylgeranyl diphosphate + PPi | cytosol_0 | 2.5.1.29 | AAA028A23_CDS_1292 or AAA028A23_CDS_1406 | -
rxn01466_c0: Geranyl-diphosphate:isopentenyl-diphosphate geranyltrans-transferase | Isopentenyldiphosphate + Geranyldiphosphate → PPi + Farnesyldiphosphate | cytosol_0 | 2.5.1.1 | AAA028A23_CDS_1292 or unknown genes and AAA028A23_CDS_1406 and unknown gene) | -
rxn01213_c0: Dimethylallyl-diphosphate:isopentenyl-diphosphate | Isopentenyldiphosphate + DMAPP → PPi + Geranyldiphosphate | cytosol_0 | 2.5.1.1 | unknown genes and AAA028A23_CDS_1406 and unknown gene | -
rxn04996_c0: dimethyallyl diphosphate:NADP+ oxidoreductase | H+ + 1-Hydroxy-2-methyl-2-butenyl 4-diphosphate + NADPH → NADP + H2O + DMAPP | cytosol_0 | 1.17.1.2 | AAA028A23_CDS_1085 | -
rxn08756_c0: 1-hydroxy-2-methyl-2-(E)-butenyl 4-diphosphate reductase (ipdp) | H+ + NADH + 1-Hydroxy-2-methyl-2-butenyl 4-diphosphate → Isopentenyldiphosphate + H2O + NAD | cytosol_0 | 1.17.1.2 | AAA028A23_CDS_1085 | -
rxn08352_c0: 1-hydroxy-2-methyl-2-(E)-butenyl 4-diphosphate reductase (dmpp) | H+ + NADH + 1-Hydroxy-2-methyl-2-butenyl 4-diphosphate → H2O + NAD + DMAPP | cytosol_0 | 1.17.1.2 | AAA028A23_CDS_1085 | -